Path2Models BMID000000140888: Phenylalanine, tyrosine and tryptophan biosynthesis
Organism: Cyanothece sp. (strain PCC 7425 / ATCC 29141)
31 reactions and 43 genes.
The model assigns no subsystems; reactions are grouped by the KEGG pathway of their KEGG reaction, so a group may be only a fragment of its pathway. Arrows are two-way because the pipeline did not curate directions.

1. L-serine hydro-lyase [adding 1-C-(indol-3-yl)glycerol 3-phosphate; L-tryptophan and glyceraldehyde-3-phosphate-forming] (MNXR5139_i), EC 4.2.1.20
   H2O + D-glyceraldehyde 3-phosphate + L-tryptophan zwitterion <-> L-serine + (1S,2R)-1-C-(indol-3-yl)glycerol 3-phosphate(2-)  (intracellular)
   Genes: Cyan7425_1463 or Cyan7425_4724 or MetaCyc_GJDE_4570_MONOMER or MetaCyc_GJDE_1282_MONOMER

2. (1S,2R)-1-C-(indol-3-yl)glycerol 3-phosphate D-glyceraldehyde-3-phosphate-lyase (MNXR5141_i), EC 4.1.2.8, 4.2.1.20
   indole + D-glyceraldehyde 3-phosphate <-> (1S,2R)-1-C-(indol-3-yl)glycerol 3-phosphate(2-)  (intracellular)
   Genes: Cyan7425_1463 or MetaCyc_GJDE_4570_MONOMER or MetaCyc_GJDE_1282_MONOMER

3. 1-(2-Carboxyphenylamino)-1-deoxy-D-ribulose-5-phosphate carboxy-lyase(cyclizing) (MNXR3091_i), EC 4.1.1.48
   H(+) + 1-(2-carboxylatophenylamino)-1-deoxy-D-ribulose 5-phosphate(3-) <-> CO(2) + H2O + (1S,2R)-1-C-(indol-3-yl)glycerol 3-phosphate(2-)  (intracellular)
   Genes: Cyan7425_5042 or MetaCyc_GJDE_4887_MONOMER

4. prephenate hydro-lyase (decarboxylating; phenylpyruvate-forming) (MNXR4404_i), EC 1.3.1.12, 4.2.1.51, 4.2.1.91
   H(+) + prephenate <-> CO(2) + H2O + keto-phenylpyruvate  (intracellular)
   Genes: Cyan7425_4418 or MetaCyc_GJDE_4263_MONOMER

5. L-arogenate hydro-lyase (decarboxylating; L-phenylalanine-forming) (MNXR8552_i), EC 4.2.1.51, 4.2.1.91
   H(+) + L-arogenate(1-) <-> CO(2) + H2O + L-phenylalanine  (intracellular)
   Genes: Cyan7425_4418

6. L-arogenate:NADP+ oxidoreductase (MNXR8606_i), EC 1.3.1.43, 1.3.1.78, 1.3.1.79
   CO(2) + NADPH + L-tyrosine zwitterion <-> NADP(+) + L-arogenate(1-)  (intracellular)
   Genes: Cyan7425_3574

7. L-arogenate:NAD+ oxidoreductase (MNXR7251_i), EC 1.3.1.43, 1.3.1.79
   NADH(2-) + CO(2) + L-tyrosine zwitterion <-> L-arogenate(1-) + NAD(+)  (intracellular)
   Genes: Cyan7425_3574

8. L-phenylalanine:NAD+ oxidoreductase (deaminating) (MNXR7121_i), EC 1.4.1.20, 1.4.1.9
   H2O + NAD(+) + L-phenylalanine <-> H(+) + NADH(2-) + NH4(+) + keto-phenylpyruvate  (intracellular)
   Genes: Cyan7425_2316 or Cyan7425_4061

9. shikimate:NAD+ 3-oxidoreductase (MNXR56274_i), EC 1.1.1.-, 1.1.1.25, 1.1.1.282
   H(+) + NADH(2-) + 3-Dehydroshikimate <-> shikimate + NAD(+)  (intracellular)
   Genes: Cyan7425_2736

10. Prephenate:NAD+ oxidoreductase(decarboxylating) (MNXR4402_i), EC 1.3.1.12, 1.3.1.43, 1.3.1.52
   prephenate + NAD(+) <-> NADH(2-) + CO(2) + 3-(4-hydroxyphenyl)pyruvate  (intracellular)
   Genes: MetaCyc_GJDE_3410_MONOMER

11. L-tyrosine:2-oxoglutarate aminotransferase (MNXR32524_i), EC 2.6.1.1, 2.6.1.5, 2.6.1.57, 2.6.1.9
   2-oxoglutarate + L-tyrosine zwitterion <-> 3-(4-hydroxyphenyl)pyruvate + L-glutamate  (intracellular)
   Genes: Cyan7425_4061 or Cyan7425_2316

12. L-Tyrosine:oxygen oxidoreductase (deaminating) (MNXR14134_i), EC 1.4.3.2
   H(+) + H2O + dioxygen + L-tyrosine zwitterion <-> H(+) + NH4(+) + 3-(4-hydroxyphenyl)pyruvate + hydrogen peroxide  (intracellular)
   Genes: Cyan7425_2316 or Cyan7425_4061

13. L-tyrosine:pyruvate aminotransferase (MNXR18726_i), EC 2.6.1.58
   pyruvate + L-tyrosine zwitterion <-> 3-(4-hydroxyphenyl)pyruvate + L-alanine zwitterion  (intracellular)
   Genes: Cyan7425_2316 or Cyan7425_4061

14. Prephenate:NADP+ oxidoreductase(decarboxylating) (MNXR4403_i), EC 1.3.1.13, 1.3.1.43
   CO(2) + 3-(4-hydroxyphenyl)pyruvate + NADPH <-> NADP(+) + prephenate  (intracellular)
   Genes: MetaCyc_GJDE_3410_MONOMER

15. Shikimate:NADP+ 3-oxidoreductase (MNXR55917_i), EC 1.1.1.25, 1.1.1.282
   H(+) + NADPH + 3-Dehydroshikimate <-> NADP(+) + shikimate  (intracellular)
   Genes: Cyan7425_2736 or MetaCyc_GJDE_2565_MONOMER

16. ATP:shikimate 3-phosphotransferase (MNXR4842_i), EC 2.7.1.71
   H(+) + 3-phosphoshikimate + ADP <-> ATP + shikimate  (intracellular)
   Genes: Cyan7425_3524 or MetaCyc_GJDE_3355_MONOMER

17. Shikimate:pyrroloquinoline-quinone 3-oxidoreductase (MNXR59365_i), EC 1.1.5.8, 1.1.99.25
   3-Dehydroshikimate + pyrroloquinoline quinol(3-) <-> pyrroloquinoline quinone + shikimate  (intracellular)
   Genes: Cyan7425_2736

18. Chorismate pyruvatemutase (MNXR1159_i), EC 5.4.99.5
   chorismate(2-) <-> prephenate  (intracellular)
   Genes: Cyan7425_4752 or MetaCyc_GJDE_1389_MONOMER or MetaCyc_GJDE_4598_MONOMER

19. L-phenylalanine:pyruvate aminotransferase (MNXR8072_i), EC 2.6.1.58
   pyruvate + L-phenylalanine <-> keto-phenylpyruvate + L-alanine zwitterion  (intracellular)
   Genes: Cyan7425_2316 or Cyan7425_4061

20. L-Phenylalanine:2-oxoglutarate aminotransferase (MNXR32168_i), EC 2.6.1.1, 2.6.1.24, 2.6.1.42, 2.6.1.5, 2.6.1.57, 2.6.1.58, 2.6.1.60, 2.6.1.7, 2.6.1.9
   2-oxoglutarate + L-phenylalanine <-> keto-phenylpyruvate + L-glutamate  (intracellular)
   Genes: Cyan7425_2316 or Cyan7425_4061 or MetaCyc_GJDE_1397_MONOMER or MetaCyc_GJDE_3436_MONOMER or MetaCyc_GJDE_3903_MONOMER

21. Chorismate pyruvate-lyase (amino-accepting) (MNXR32743_i), EC 4.1.3.27
   H(+) + anthranilate + pyruvate + L-glutamate <-> chorismate(2-) + L-glutamine zwitterion  (intracellular)
   Genes: Cyan7425_0206 or Cyan7425_4492 or MetaCyc_GJDE_4338_MONOMER or MetaCyc_GJDE_9_MONOMER or MetaCyc_GJDE_1047_MONOMER

22. 5-O-(1-Carboxyvinyl)-3-phosphoshikimate phosphate-lyase (chorismate-forming) (MNXR1160_i), EC 4.2.3.5
   chorismate(2-) + phosphate <-> 5-O-(1-carboxylatovinyl)-3-phosphonatoshikimate  (intracellular)
   Genes: Cyan7425_1361 or MetaCyc_GJDE_1177_MONOMER

23. Phosphoenolpyruvate:3-phosphoshikimate 5-O-(1-carboxyvinyl)-transferase (MNXR4464_i), EC 2.5.1.19
   3-phosphoshikimate + phosphoenolpyruvate <-> 5-O-(1-carboxylatovinyl)-3-phosphonatoshikimate + phosphate  (intracellular)
   Genes: Cyan7425_1279 or MetaCyc_GJDE_1096_MONOMER

24. chorismate pyruvate-lyase (amino-accepting; anthranilate-forming) (MNXR729_i), EC 4.1.3.27
   H(+) + anthranilate + H2O + pyruvate <-> NH4(+) + chorismate(2-)  (intracellular)
   Genes: Cyan7425_0206 or Cyan7425_4492

25. L-Phenylalanine:oxygen oxidoreductase (deaminating) (MNXR10200_i), EC 1.4.3.2
   H2O + dioxygen + L-phenylalanine <-> NH4(+) + keto-phenylpyruvate + hydrogen peroxide  (intracellular)
   Genes: Cyan7425_2316 or Cyan7425_4061

26. L-serine hydro-lyase (adding indole; L-tryptophan-forming) (MNXR5140_i), EC 4.2.1.122, 4.2.1.20
   H2O + L-tryptophan zwitterion <-> indole + L-serine  (intracellular)
   Genes: Cyan7425_4724 or Cyan7425_1463 or MetaCyc_GJDE_4570_MONOMER or MetaCyc_GJDE_1282_MONOMER

27. Phosphoenolpyruvate:D-erythrose-4-phosphate C-(1-carboxyvinyl)transferase (phosphate hydrolysing, 2-carboxy-2-oxoethyl-forming) (MNXR1486_i), EC 2.5.1.54, 4.1.2.15
   H2O + D-erythrose 4-phosphate(2-) + phosphoenolpyruvate <-> 7-phospho-2-dehydro-3-deoxy-D-arabino-heptonate + phosphate  (intracellular)
   Genes: Cyan7425_1604 or Cyan7425_4722 or MetaCyc_GJDE_1423_MONOMER or MetaCyc_GJDE_4568_MONOMER

28. 2-Dehydro-3-deoxy-D-arabino-heptonate 7-phosphate phosphate-lyase (cyclyzing) (MNXR1594_i), EC 4.2.3.4, 4.6.1.3
   (-)-3-dehydroquinate + phosphate <-> 7-phospho-2-dehydro-3-deoxy-D-arabino-heptonate  (intracellular)
   Genes: Cyan7425_3553 or MetaCyc_GJDE_3384_MONOMER

29. N-(5-Phospho-D-ribosyl)anthranilate:pyrophosphate phosphoribosyl-transferase (MNXR55047_i), EC 2.4.2.18
   anthranilate + 5-phosphoribosyl diphosphate <-> diphosphate(3-) + N-(5-phosphonato-beta-D-ribosyl)anthranilate  (intracellular)
   Genes: Cyan7425_1052 or MetaCyc_GJDE_868_MONOMER

30. N-(5-Phospho-beta-D-ribosyl)anthranilate ketol-isomerase (MNXR4422_i), EC 5.3.1.24
   N-(5-phosphonato-beta-D-ribosyl)anthranilate <-> 1-(2-carboxylatophenylamino)-1-deoxy-D-ribulose 5-phosphate(3-)  (intracellular)
   Genes: Cyan7425_0740 or MetaCyc_GJDE_552_MONOMER

31. 3-Dehydroquinate hydro-lyase (MNXR55233_i), EC 4.2.1.10
   H2O + 3-Dehydroshikimate <-> (-)-3-dehydroquinate  (intracellular)
   Genes: Cyan7425_1474 or MetaCyc_GJDE_1293_MONOMER

Genes: Cyan7425_1463, Cyan7425_4724, MetaCyc_GJDE_4570_MONOMER, MetaCyc_GJDE_1282_MONOMER, Cyan7425_4061, Cyan7425_2316, MetaCyc_GJDE_1397_MONOMER, MetaCyc_GJDE_3436_MONOMER, MetaCyc_GJDE_3903_MONOMER, Cyan7425_1604, Cyan7425_4722, MetaCyc_GJDE_1423_MONOMER, MetaCyc_GJDE_4568_MONOMER, Cyan7425_1361, MetaCyc_GJDE_1177_MONOMER, Cyan7425_5042, MetaCyc_GJDE_4887_MONOMER, Cyan7425_0740, MetaCyc_GJDE_552_MONOMER, Cyan7425_1052, MetaCyc_GJDE_868_MONOMER, Cyan7425_0206, Cyan7425_4492, MetaCyc_GJDE_4338_MONOMER, MetaCyc_GJDE_9_MONOMER, MetaCyc_GJDE_1047_MONOMER, Cyan7425_4752, MetaCyc_GJDE_1389_MONOMER, MetaCyc_GJDE_4598_MONOMER, Cyan7425_4418, MetaCyc_GJDE_4263_MONOMER, Cyan7425_1279, MetaCyc_GJDE_1096_MONOMER, Cyan7425_3524, MetaCyc_GJDE_3355_MONOMER, Cyan7425_2736, MetaCyc_GJDE_2565_MONOMER, Cyan7425_1474, MetaCyc_GJDE_1293_MONOMER, Cyan7425_3553, MetaCyc_GJDE_3384_MONOMER, Cyan7425_3574, MetaCyc_GJDE_3410_MONOMER